Oxidative phosphorylation - Synechococcus sp. WH 8109
KEGG pathway syh00190
Organism: Synechococcus sp. WH 8109 (Prokaryotes > Bacteria > Cyanobacteriota > Synechococcus)
Projected from a reference pathway through KEGG orthologs, so not all of it need apply to this organism.
Class: Metabolism > Energy metabolism

## Reactions
Ubiquinone + NADH + H+ => Ubiquinol + NAD+. Ubiquinone + NADH + H+ + 4 H+ <=> Ubiquinol + NAD+ + 4 H+ (R11945, EC 7.1.1.2). Catalysed by NAD(P)H-quinone oxidoreductase subunit 1: ndhA (Syncc8109_2522); NAD(P)H-quinone oxidoreductase subunit 2: ndhB (Syncc8109_0654); NAD(P)H-quinone oxidoreductase subunit 3: ndhC (Syncc8109_0196); NAD(P)H-quinone oxidoreductase subunit 4: ndhD3 (Syncc8109_1660), ndhD2 (Syncc8109_1946), ndhD1 (Syncc8109_2510); NAD(P)H-quinone oxidoreductase subunit 4L: ndhE (Syncc8109_2519); NAD(P)H-quinone oxidoreductase subunit 5: ndhF3 (Syncc8109_1947), ndhF2 (Syncc8109_2509); NAD(P)H-quinone oxidoreductase subunit 6: ndhG (Syncc8109_2520); NAD(P)H-quinone oxidoreductase subunit H: ndhH (Syncc8109_2542); NAD(P)H-quinone oxidoreductase subunit I: ndhI (Syncc8109_2521); NAD(P)H-quinone oxidoreductase subunit J: ndhJ (Syncc8109_0198); NAD(P)H-quinone oxidoreductase subunit K: ndhK (Syncc8109_0197); NAD(P)H-quinone oxidoreductase subunit L: ndhL (Syncc8109_1700); NAD(P)H-quinone oxidoreductase subunit M: Syncc8109_2505; NAD(P)H-quinone oxidoreductase subunit N: ndhN (Syncc8109_0383).

## Other genes on the map
ctaB (Syncc8109_0668): protoheme IX farnesyltransferase [K02257; EC 2.5.1.141]
coxC (Syncc8109_0664): putative cytochrome c oxidase subunit III [K02276; EC 7.1.1.9]
coxA (Syncc8109_0665): Cytochrome-c oxidase [K02274; EC 7.1.1.9]
coxB (Syncc8109_0666): putative cytochrome c oxidase subunit II [K02275; EC 7.1.1.9]
ctaA (Syncc8109_0667): putative cytochrome c oxidase assembly protein [K02259; EC 1.17.99.9]
atpA (Syncc8109_2269): ATP synthase F1, alpha subunit [K02111; EC 7.1.2.2, 7.2.2.1]
atpD (Syncc8109_2252): ATP synthase F1, beta subunit [K02112; EC 7.1.2.2, 7.2.2.1]
atpC (Syncc8109_2268): ATP synthase F1, gamma subunit [K02115]
atpD (Syncc8109_2270): ATP synthase F1, delta subunit [K02113]
atpE (Syncc8109_2253): ATP synthase F1, epsilon subunit [K02114]
atpB (Syncc8109_2274): ATP synthase subunit A [K02108]
atpF (Syncc8109_2271): putative ATP synthase B chain [K02109]
atpG (Syncc8109_2272): putative ATP synthase subunit B' [K02109]
Syncc8109_2273: ATP synthase F0, C subunit [K02110]
Syncc8109_0744: Inorganic diphosphatase [K01507; EC 3.6.1.1]
ppa (Syncc8109_0765): Inorganic diphosphatase [K01507; EC 3.6.1.1]
ppk (Syncc8109_2733): Polyphosphate kinase [K00937; EC 2.7.4.1]

## Compounds on the reference map, across all species
H2O; ATP; NAD+; NADH; Oxygen; ADP; Orthophosphate; Diphosphate; Succinate; H+; Fumarate; Triphosphate

## Modules complete in this genome
NAD(P)H:quinone oxidoreductase, chloroplasts and cyanobacteria (M00145)
Cytochrome c oxidase, prokaryotes (M00155)
F-type ATPase, prokaryotes and chloroplasts (M00157)
